177416.18 (emmamglass/PATHGENN): Drug metabolism - other enzymes
Organism: Francisella tularensis subsp. tularensis SCHU S4
12 reactions and 10 genes.
The model file names no subsystems; reactions are grouped by the subsystem or pathway that their identifiers have in BiGG, VMH, KEGG or MetaCyc, so a group may be only a fragment of its pathway.
Gene identifiers with a prefix, such as ftu:FTT_1327, appear to be sequence matches in KEGG and can belong to other species.

reaction | equation | compartment | EC | gene rule | PMID
5'-deoxy-5-fluorocytidine aminohydrolase | 5'-Deoxy-5-fluorocytidine + H2O + H+ <=> Doxifluridine + NH3 | cytosol | 3.5.4.5 | ftu:FTT_1327 | -
5-fluorouridine:phosphate alpha-D-ribosyltransferase | 5-FU + Ribose 1-phosphate => 5-Fluorouridine + Phosphate | cytosol | 2.4.2.3 | ftu:FTT_1326 | -
ATP:5-fluorouridine 5'-phosphotransferase | 5-Fluorouridine + ATP <=> 5-Fluorouridine monophosphate + ADP + H+ | cytosol | 2.7.1.48 | dva:DAD186_15460 or ftu:FTT_0702 | -
S-Adenosyl-L-methionine:thiopurine S-methyltransferase | Thiopurine + S-Adenosyl-L-methionine => Thiopurine S-methylether + S-Adenosyl-homocysteine + H+ | cytosol | 2.1.1.67 | ftu:FTT_1661 | -
S-Adenosyl-L-Methionine:6-Thioguanosine Monophosphate S-Methyltransferase | S-Adenosyl-L-methionine + 6-Thioguanosine monophosphate <=> 6-Methylthioguanosine monophosphate + S-Adenosyl-homocysteine + H+ | cytosol | 2.1.1.67 | ftu:FTT_1661 | -
S-Adenosyl-L-Methionine:6-Thioinosine 5'-Monophosphate S-Methyltransferase | 6-Thioinosine 5'-monophosphate + S-Adenosyl-L-methionine <=> 6-Methylthioinosine-5'-monophosphate + S-Adenosyl-homocysteine + H+ | cytosol | 2.1.1.67 | ftu:FTT_1661 | -
6-Methylthiopurine 5'-Monophosphate Ribonucleotide:Diphosphate Phospho-D-Ribosyltransferase | 6-Methylmercaptopurine + PRPP <=> 6-Methylthioinosine-5'-monophosphate + PPi + H+ | cytosol | 2.4.2.8 | ftu:FTT_0205 | -
6-Thioinosine 5'-Monophosphate:Diphosphate Phospho-D-Ribosyltransferase | Mercaptopurine + PRPP <=> 6-Thioinosine 5'-monophosphate + PPi + H+ | cytosol | 2.4.2.8 | ftu:FTT_0205 | -
6-thioinosine 5'-monophosphate:NAD+ oxidoreductase | H2O + NAD + 6-Thioinosine 5'-monophosphate <=> 6-Thioxanthine 5'-monophosphate + NADH + H+ | cytosol | 1.1.1.205 | ftu:FTT_1317c | -
6-Thioxanthine 5'-Monophosphate:L-Glutamine Amido-Ligase (Amp-Forming) | 6-Thioxanthine 5'-monophosphate + H2O + ATP + L-Glutamine <=> 6-Thioguanosine monophosphate + PPi + AMP + L-Glutamate + 3 H+ | cytosol | 6.3.5.2 | ftu:FTT_1019c or ftu:FTT_0909 | -
6-Thioguanosine Monophosphate:Diphosphate Phospho-D-Ribosyltransferase | Thioguanine + PRPP <=> PPi + H+ + 6-Thioguanosine monophosphate | cytosol | 2.4.2.8 | ftu:FTT_0205 | -
ATP:5-fluorodeoxyuridine 5'-phosphotransferase | Floxuridine + ATP <=> 5-Fluorodeoxyuridine monophosphate + ADP + H+ | cytosol | 2.7.1.21 | ftq:RO31_0710 | -